PEPTIDOGLYCANSYN-PWY2 in an organism or community that the file does not name
Subsystem of C_symbiosum (DriesClose/Validation-PaRMMoSaHN), a genome-scale metabolic model of an organism or community that the file does not name. It holds 14 reactions and 11 genes.

- L-Glutamate <-> D-Glutamate in the cytosol. glutamate racemase (EC 5.1.1.3), encoded by NOEMGP_17060. KEGG R00260; MetaNetX MNXR100288.
- ATP + D-Glutamate + UDP-N-acetylmuramoyl-L-alanine -> Phosphate + H+ + ADP + UDP-N-acetylmuramoyl-L-alanyl-D-glutamate in the cytosol. UDP-N-acetylmuramoyl-L-alanine:D-glutamate ligase(ADP-forming) (EC 6.3.2.9), encoded by NOEMGP_05085. KEGG R02783; MetaNetX MNXR105038.
- ATP + meso-2,6-Diaminopimelate + UDP-N-acetylmuramoyl-L-alanyl-D-glutamate -> Phosphate + H+ + ADP + UDP-N-acetylmuramoyl-L-alanyl-D-gamma-glutamyl-meso-2-6-diaminopimelate in the cytosol. UDP-N-acetylmuramoyl-L-alanyl-D-glutamate:(L)-meso-2,6-diaminoheptanedioate gamma-ligase (ADP-forming) (EC 6.3.2.13), encoded by NOEMGP_01920. KEGG R02788; MetaNetX MNXR107722.
- ATP + Ala-Ala + UDP-N-acetylmuramoyl-L-alanyl-D-gamma-glutamyl-meso-2-6-diaminopimelate -> Phosphate + H+ + ADP + UDP-N-acetylmuramoyl-L-alanyl-D-glutamyl-6-carboxy-L-lysyl-D-alanyl- D-alanine in the cytosol. UDP-N-acetylmuramoyl-L-alanyl-D-glutamyl-meso-2,6-diaminoheptanedioate:D-alanyl-D-alanine ligase(ADP-forming) (EC 6.3.2.10), encoded by NOEMGP_01925. KEGG R04617; MetaNetX MNXR109004.
- Undecaprenylphosphate + UDP-N-acetylmuramoyl-L-alanyl-D-glutamyl-6-carboxy-L-lysyl-D-alanyl- D-alanine <-> UMP + Undecaprenyl-diphospho-N-acetylmuramoyl-L-alanyl-D-glutamyl-meso-2-6-diaminopimeloyl-D-alanyl-D-alanine in the cytosol. UDP-N-acetylmuramoyl-L-alanyl-gamma-D-glutamyl-meso-2,6-diaminopimeloyl-D-alanyl-D-alanine:undecaprenyl-phosphate phospho-N-acetylmuramoyl-pentapeptide-transferase (EC 2.7.8.13), encoded by NOEMGP_05090.
- Undecaprenylphosphate + UDPMurAc(oyl-L-Ala-D-gamma-Glu-L-Lys-D-Ala-D-Ala) <-> UMP + MurAc(oyl-L-Ala-D-gamma-Glu-L-Lys-D-Ala-D-Ala)-diphospho- undecaprenol in the cytosol. UDPMurAc(oyl-L-Ala-D-gamma-Glu-L-Lys-D-Ala-D-Ala):undecaprenyl-phosphate phospho-N-acetylmuramoyl-pentapeptide-transferase (EC 2.7.8.13), encoded by NOEMGP_05090.
- UDP-N-acetylglucosamine + MurAc(oyl-L-Ala-D-gamma-Glu-L-Lys-D-Ala-D-Ala)-diphospho- undecaprenol <-> UDP + Undecaprenyl-diphospho-N-acetylmuramoyl-(N-acetylglucosamine)-L-alanyl-gamma-D-glutamyl-L-lysyl-D-alanyl-D-alanine in the cytosol. UDP-N-acetyl-D-glucosamine:N-acetyl-alpha-D-muramyl(oyl-L-Ala-gamma-D-Glu-L-Lys-D-Ala-D-Ala)-diphosphoundecaprenol 4-beta-N-acetylglucosaminlytransferase (EC 2.4.1.227), encoded by NOEMGP_13445. KEGG R05662, R06173; MetaNetX MNXR105036.
- UDP-N-acetylglucosamine + Undecaprenyl-diphospho-N-acetylmuramoyl-L-alanyl-D-glutamyl-meso-2-6-diaminopimeloyl-D-alanyl-D-alanine <-> UDP + Undecaprenyl-diphospho-N-acetylmuramoyl--N-acetylglucosamine-L-ala-D-glu-meso-2-6-diaminopimeloyl-D-ala-D-ala in the cytosol. UDP-N-acetyl-D-glucosamine:undecaprenyl-diphospho-N-acetylmuramoyl-L-alanyl-gamma-D-glutamyl-meso-2,6-diaminopimeloyl-D-alanyl-D-alanine 4-beta-N-acetylglucosaminlytransferase (EC 2.4.1.227), encoded by NOEMGP_13445.
- Phosphoenolpyruvate + UDP-N-acetylglucosamine -> Phosphate + UDP-N-acetylglucosamine enolpyruvate in the cytosol. Phosphoenolpyruvate:UDP-N-acetyl-D-glucosamine 1-carboxyvinyl-transferase (EC 2.5.1.7), encoded by NOEMGP_05075 or NOEMGP_15405. KEGG R00660; MetaNetX MNXR105032.
- H+ + NADH + UDP-N-acetylglucosamine enolpyruvate -> NAD + UDP-MurNAc in the cytosol. UDP-N-acetylmuramate:NADP+ oxidoreductase (EC 1.3.1.98, 1.1.1.158), encoded by NOEMGP_18610. MetaNetX MNXR108012.
- ATP + L-Alanine + UDP-MurNAc -> Phosphate + H+ + ADP + UDP-N-acetylmuramoyl-L-alanine in the cytosol. UDP-N-acetylmuramate:L-alanine ligase (ADP-forming) (EC 6.3.2.8), encoded by NOEMGP_12950. MetaNetX MNXR105039.
- H+ + NADPH + UDP-N-acetylglucosamine enolpyruvate -> NADP + UDP-MurNAc in the cytosol. UDP-N-acetylmuramate:NADP+ oxidoreductase (EC 1.3.1.98, 1.1.1.158), encoded by NOEMGP_18610. MetaNetX MNXR105041.
- ATP + 2 D-Alanine -> Phosphate + H+ + ADP + Ala-Ala in the cytosol. D-AlanineD-Alanine ligase (ADP-forming) (EC 6.3.2.4), encoded by NOEMGP_17055. KEGG R01150; MetaNetX MNXR95678.
- ATP + Ala-Ala + UDP-N-acetylmuramoyl-L-alanyl-D-glutamyl-L-lysine -> Phosphate + H+ + ADP + UDP-N-acetylmuramoyl-L-alanyl-D-glutamyl-L-lysyl-D-alanyl-D-alanine in the cytosol. UDP-N-acetylmuramoyl-L-alanyl-D-glutamyl-L-lysine:alanyl-D-alanine ligase (ADP-forming) (EC 6.3.2.10), encoded by NOEMGP_01925.